AGORA2 Streptococcus mutans TCI 138: CoA synthesis
Organism: Streptococcus mutans TCI 138
11 reactions and 12 genes.

- apoprotein + CoA => acyl carrier protein + H+ + adenosine 3,5-bismonophosphate(4-) in the cytosol. acyl-carrier protein synthase (EC 2.7.8.7), encoded by K77_RS0107775. MetaNetX MNXR81542.
- ATP + (R)-Pantothenate => D-4-Phosphopantothenate + ADP + H+ in the cytosol. Pantothenate Kinase (EC 2.7.1.33), encoded by K77_RS0104835 or K77_RS0104835. Rhea 16376; KEGG R03018; MetaNetX MNXR103050.
- D-4-Phosphopantothenate + ATP + L-cysteine => N-((R)-4-Phosphopantothenoyl)-L-cysteine + AMP + H+ + Diphosphate in the cytosol. Phosphopantothenate-Cysteine Ligase (EC 6.3.2.-, 6.3.2.5), encoded by K77_RS0104595. Rhea 25159; KEGG R04230; MetaNetX MNXR103120.
- N-((R)-4-Phosphopantothenoyl)-L-cysteine + H+ => CO2 + Pantetheine 4-phosphate in the cytosol. Phosphopantothenoylcysteine Decarboxylase (EC 4.1.1.36), encoded by (WP_002277386.1 or K77_RS0104600) and K77_RS0104595. Rhea 16796; KEGG R03269; MetaNetX MNXR103098.
- ATP + H+ + Pantetheine 4-phosphate => Dephospho-CoA + Diphosphate in the cytosol. Phosphopantetheine Adenylyltransferase (Ec 2.7.7.3), encoded by K77_RS0102170. MetaNetX MNXR4514.
- ATP + Dephospho-CoA => ADP + CoA + H+ in the cytosol. Dephospho Coenzyme A Kinase (EC 2.7.1.24), encoded by K77_RS0106820 or WP_002311739.1. Rhea 18248; KEGG R00130; MetaNetX MNXR97762.
- ATP + pantetheine <=> ADP + H+ + Pantetheine 4-phosphate in the cytosol. ATP:Pantothenate 4-Phosphotransferase (EC 2.7.1.33), encoded by K77_RS0104835. MetaNetX MNXR5843.
- D-4-Phosphopantothenate + CTP + L-cysteine => N-((R)-4-Phosphopantothenoyl)-L-cysteine + CMP + H+ + Diphosphate in the cytosol. (R)-4-Phosphopantothenate:L-Cysteine Ligase Ec:6.3.2.5, encoded by K77_RS0104595. MetaNetX MNXR4400.
- 2-Dehydropantoate <=> 3-methyl-2-oxobutanoate + formaldehyde in the cytosol. 2 dehydropantoate formaldehyde lyase 3 methyl 2 oxobutanoate forming, encoded by K77_RS0100210. MetaNetX MNXR7147.
- 3-methyl-2-oxobutanoate + H2O + 5,10-Methylenetetrahydrofolate => 2-Dehydropantoate + 5,6,7,8-Tetrahydrofolate in the cytosol. 3-methyl-2-oxobutanoate hydroxymethyltransferase (EC 2.1.2.11), encoded by K77_RS0100210. MetaNetX MNXR3626.
- 2-Dehydropantoate + H+ + NADPH <=> NADP+ + (R)-Pantoate in the cytosol. 2 dehydropantoate 2 reductase (EC 1.1.1.169), encoded by (K77_RS0100900 or ilvC) or WP_019804383.1 or WP_019804383.1. MetaNetX MNXR1788.